# Cyanoamino acid metabolism - Enterococcus faecium DO
KEGG pathway efu00460
Organism: Enterococcus faecium DO (Prokaryotes > Bacteria > Bacilli > Enterococcus)
Derived from the reference map by orthology, which does not show that the pathway is active here.
Class: Metabolism > Metabolism of other amino acids

Reactions:
  L-Asparagine => L-Aspartate. L-Asparagine + H2O <=> L-Aspartate + Ammonia (R00485, EC 3.5.1.1). Catalysed by L-asparaginase: ansA (HMPREF0351_12194).
  Glycine <=> L-Serine. 5,10-Methylenetetrahydrofolate + Glycine + H2O <=> Tetrahydrofolate + L-Serine (R00945, EC 2.1.2.1). Catalysed by glycine hydroxymethyltransferase: glyA (HMPREF0351_12288).
